One subsystem of cmtKEGGModel (sysbiomics/Cordyceps_militaris-GEM), a genome-scale metabolic model of an organism or community that the file does not name: 9 reactions and 7 genes.

1. 4-Carboxymethylenebut-2-en-4-olide lactonohydrolase, EC 3.1.1.45
   H2O + cis-4-Carboxymethylenebut-2-en-4-olide ⇌ 2-Maleylacetate  (system)
   Genes: (CCM_04801) or (CCM_06771)

2. 4-carboxymethylenebut-2-en-4-olide lactonohydrolase, EC 3.1.1.45
   H2O + trans-4-Carboxymethylenebut-2-en-4-olide ⇌ 2-Maleylacetate  (system)
   Genes: (CCM_04801) or (CCM_06771)

3. rxn02969, EC 1.13.11.1
   Oxygen + 4-Chlorocatechol ⇌ 3-Chloro-cis,cis-muconate  (system)
   Genes: (CCM_05331) or (CCM_06440) or (CCM_08212)

4. Chloroacetic acid halidohydrolase, EC 3.8.1.2, 3.8.1.3
   H2O + Chloroacetic acid ⇌ Glycolate + Hydrochloric acid  (system)
   Genes: (CCM_01970) or (CCM_03854)

5. Protoanemonin lactonohydrolase, EC 3.1.1.45
   H2O + Protoanemonin ⇌ cis-Acetylacrylate  (system)
   Genes: (CCM_04801) or (CCM_06771)

6. rxn03801, EC 3.1.1.45
   H2O + cis-2-Chloro-4-carboxymethylenebut-2-en-1,4-olide ⇌ 2-Chloromaleylacetate  (system)
   Genes: (CCM_04801) or (CCM_06771)

7. 4-carboxymethylenebut-2-en-4-olide lactonohydrolase, EC 3.1.1.45
   H2O + 2,5-Dichloro-carboxymethylenebut-2-en-4-olide ⇌ 2,5-Dichloro-4-oxohex-2-enedioate  (system)
   Genes: (CCM_04801) or (CCM_06771)

8. tetrachlorocatechol:oxygen 1,2-oxidoreductase, EC 1.13.11.1
   Oxygen + Tetrachlorocatechol ⇌ Tetrachloro-cis,cis-muconate  (system)
   Genes: (CCM_05331) or (CCM_06440) or (CCM_08212)

9. 2,3,5-trichlorodienelactone lactonohydrolase, EC 3.1.1.45
   H2O + 2,3,5-Trichlorodienelactone ⇌ 2,3,5-Trichloromaleylacetate  (system)
   Genes: (CCM_04801) or (CCM_06771)

Genes: CCM_04801, CCM_06771, CCM_05331, CCM_06440, CCM_08212, CCM_01970, CCM_03854

Subsystem: Chlorocyclohexane and chlorobenzene degradation